Aminobenzoate degradation in Prochlorococcus marinus (strain AS9601)
Subsystem of Path2Models BMID000000140632, a genome-scale metabolic model of Prochlorococcus marinus (strain AS9601). It holds 2 reactions and 2 genes.
The model assigns no subsystems; reactions are grouped by the KEGG pathway of their KEGG reaction, so a group may be only a fragment of its pathway. Arrows are two-way because the pipeline did not curate directions.

1. 4-Nitrophenyl phosphate phosphohydrolase, EC 3.1.3.1, 3.1.3.2, 3.1.3.41
   H2O + 4-nitrophenyl phosphate ⇌ H(+) + 4-nitrophenolate + phosphate  (intracellular)
   Genes: A9601_18341
   KEGG R03024

2. Nitrile aminohydrolase, EC 3.5.5.1, 3.5.5.5, 3.5.5.7
   2 H2O + benzonitrile ⇌ NH4(+) + benzoate  (intracellular)
   Genes: A9601_06711
   KEGG R05591